FATTY ACID METABOLISM in an organism or community that the file does not name (part 5 of 7)
Subsystem of reduced_model_S4 (LewisLabUCSD/iCHO3K), a genome-scale metabolic model of an organism or community that the file does not name. It holds 1271 reactions and 128 genes.

753. peroxisomal acyl-CoA thioesterase (C8:0) (PTE1x)
   h2o + octanoyl-coa (n-c8:0coa) → H+ + CoA + octanoate (n-c8:0)  (peroxisome)
   Genes: LOC100761464 or Acot7 or LOC100773433 or LOC100773723

754. fatty-acid--CoA ligase (n-C8:0) (FACOAL80x)
   CoA + atp c10h12n5o13p3 + octanoate (n-c8:0) → diphosphate + amp c10h12n5o7p + octanoyl-coa (n-c8:0coa)  (peroxisome)
   Genes: LOC100767739 or LOC100767354 or Acsm3 or Acsf2

755. Octanoyl-CoA:L-carnitine O-octanoyltransferase EC:2.3.1.137 (r0637)
   l-carnitine + octanoyl-coa (n-c8:0coa) → CoA + octanoyl carnitine  (peroxisome)
   Genes: Crot or Crat

756. acyl-CoA oxidase (n-6,C24:4) (ACOAD244n6p)
   o2 + tetracosatetraenoyl coenzyme a → hydrogen peroxide + 2-trans-9,12,15,18-all-cis-tetracosapentaenoyl-coa  (peroxisome)
   Genes: Acox1

757. 3-hydroxyacyl-CoA dehydratase (n-6,C24:4) (3HAD244n6p)
   h2o + 2-trans-9,12,15,18-all-cis-tetracosapentaenoyl-coa ⇌ 3(s)-hydroxy-tetracosa-12,15,18,21-all-cis-tetraenoyl-coa  (peroxisome)
   Genes: Hsd17b4 or Ehhadh

758. 3-hydroxyacyl-CoA dehydrogenase (n-6,C24:4) (3HDH244n6p)
   NAD+ + 3(s)-hydroxy-tetracosa-12,15,18,21-all-cis-tetraenoyl-coa → H+ + NADH + 3-oxo-tetracosa-9,12,15,18-all-cis-tetraenoyl-coa  (peroxisome)
   Genes: Hsd17b4 or Ehhadh

759. acetyl-CoA C-acyltransferase (n-6,C24:4) (ACACT244n6p)
   CoA + 3-oxo-tetracosa-9,12,15,18-all-cis-tetraenoyl-coa → acetyl-coa + adrenyl coenzyme a  (peroxisome)
   Genes: LOC100754813 or LOC100753943

760. acyl-CoA oxidase (n-6,C24:5) (ACOAD245n6p)
   o2 + tetracosapentaenoyl coenzyme a, n-6 → hydrogen peroxide + (6Z,9Z,12Z,15Z)-tetracosahexaenoyl-CoA  (peroxisome)
   Genes: Acox1

761. 3-hydroxyacyl-CoA dehydratase (n-6,C24:5) (3HAD245n6p)
   h2o + (6Z,9Z,12Z,15Z)-tetracosahexaenoyl-CoA ⇌ (S)-3-hydroxy-(6Z,9Z,12Z,15Z,18Z)-tetracosapentaenoyl-CoA  (peroxisome)
   Genes: Hsd17b4 or Ehhadh

762. 3-hydroxyacyl-CoA dehydrogenase (n-6,C24:5) (RE3156X)
   NAD+ + (S)-3-hydroxy-(6Z,9Z,12Z,15Z,18Z)-tetracosapentaenoyl-CoA → H+ + NADH + (6Z,9Z,12Z,15Z,18Z)-3-oxotetracosapentaenoyl-CoA(4-)  (peroxisome)
   Genes: Hsd17b4 or Ehhadh

763. acyl-CoA oxidase (n-3,C24:6) (ACOAD246n3p)
   o2 + tetracosahexaenoyl coenzyme a → hydrogen peroxide + coa molecule that has a modified version of the same 24-carbon fatty acid, with a hydroxyl group added at the third carbon position  (peroxisome)
   Genes: Acox1

764. 3-hydroxyacyl-CoA dehydratase (n-3,C24:6) (3HAD246n3p)
   h2o + coa molecule that has a modified version of the same 24-carbon fatty acid, with a hydroxyl group added at the third carbon position ⇌ (3s)-hydroxy-tetracosa-6,9,12,15,18,21-all-cis-hexaenoyl coenzyme a  (peroxisome)
   Genes: Hsd17b4 or Ehhadh

765. 3-hydroxyacyl-CoA dehydrogenase (n-3,C24:6) (3HDH246n3p)
   NAD+ + (3s)-hydroxy-tetracosa-6,9,12,15,18,21-all-cis-hexaenoyl coenzyme a → H+ + NADH + 3-oxo-(6Z,9Z,12Z,15Z,18Z,21Z)-tetracosahexaenoyl-CoA  (peroxisome)
   Genes: Hsd17b4 or Ehhadh

766. acetyl-CoA C-acyltransferase (n-3,C24:6) (ACACT246n3p)
   CoA + 3-oxo-(6Z,9Z,12Z,15Z,18Z,21Z)-tetracosahexaenoyl-CoA → acetyl-coa + cervonyl coenzyme a  (peroxisome)
   Genes: LOC100754813 or LOC100753943

767. acyl-CoA oxidase (n-3,C22:6) (ACOAD226n3p)
   o2 + cervonyl coenzyme a → hydrogen peroxide + (2E,4Z,7Z,10Z,13Z,16Z,19Z)-docosaheptaenoyl-coenzyme A  (peroxisome)
   Genes: Acox1

768. 3-hydroxyacyl-CoA dehydratase (n-3,C22:6) (3HAD226n3p)
   h2o + (2E,4Z,7Z,10Z,13Z,16Z,19Z)-docosaheptaenoyl-coenzyme A ⇌ 3(s)-hydroxy-docosa-7,10,13,16-all-cis-tetraenoyl-coa  (peroxisome)
   Genes: Hsd17b4 or Ehhadh

769. 3-hydroxyacyl-CoA dehydrogenase (n-3,C22:6) (3HDH226n3p)
   NAD+ + 3(s)-hydroxy-docosa-7,10,13,16-all-cis-tetraenoyl-coa → H+ + NADH + (7Z,10Z,13Z,16Z)-3-oxodocosatetraenoyl-CoA(4-)  (peroxisome)
   Genes: Hsd17b4 or Ehhadh

770. acetyl-CoA C-acyltransferase (n-3,C22:6) (ACACT226n3p)
   CoA + (7Z,10Z,13Z,16Z)-3-oxodocosatetraenoyl-CoA(4-) → acetyl-coa + timnodonyl coenzyme a  (peroxisome)
   Genes: LOC100754813 or LOC100753943

771. acyl-CoA oxidase (n-3,C20:5) (ACOAD205n3p)
   o2 + timnodonyl coenzyme a → hydrogen peroxide + (2Z,5Z,8Z,11Z,14Z,17Z)-eicosahexaenoyl-CoA  (peroxisome)
   Genes: Acox1

772. 3-hydroxyacyl-CoA dehydratase (n-3,C20:5) (3HAD205n3p)
   h2o + (2Z,5Z,8Z,11Z,14Z,17Z)-eicosahexaenoyl-CoA ⇌ (S)-3-hyroxy-(5Z,8Z,11Z,14Z,17Z)-eicosapentaenoyl-CoA  (peroxisome)
   Genes: Hsd17b4 or Ehhadh

773. 3-hydroxyacyl-CoA dehydrogenase (n-3,C20:5) (3HDH205n3p)
   NAD+ + (S)-3-hyroxy-(5Z,8Z,11Z,14Z,17Z)-eicosapentaenoyl-CoA → H+ + NADH + 3-oxo-(5Z,8Z,11Z,14Z,17Z)-eicosapentaenoyl-CoA  (peroxisome)
   Genes: Hsd17b4 or Ehhadh

774. acetyl-CoA C-acyltransferase (n-3,C20:5) (ACACT205n3p)
   CoA + 3-oxo-(5Z,8Z,11Z,14Z,17Z)-eicosapentaenoyl-CoA → acetyl-coa + (3z,6z,9z,12z,15z)-octadecapentaenoyl-coa (c18:5 fatty acyl-coa, derived from c20:5)  (peroxisome)
   Genes: LOC100754813 or LOC100753943

775. Dodecenoyl-CoA isomerase (n-3,C18:5) (DDCI185n3p)
   (2Z,6Z,9Z,12Z,15Z)-octadecapentenoyl-CoA ⇌ (3z,6z,9z,12z,15z)-octadecapentaenoyl-coa (c18:5 fatty acyl-coa, derived from c20:5)  (peroxisome)
   Genes: Eci2 or Ehhadh

776. Beta oxidation of fatty acid (FAOXC185_3Z_6Z_9Z_12Z_15Zx)
   h2o + CoA + NAD+ + (3z,6z,9z,12z,15z)-octadecapentaenoyl-coa (c18:5 fatty acyl-coa, derived from c20:5) → H+ + acetyl-coa + NADH + (4Z,7Z,10Z,13Z)-hexadecatetraenoyl-CoA  (peroxisome)
   Genes: Hsd17b4 or (Ehhadh and Scp2) or LOC100753943 or LOC100754813

777. acyl-CoA oxidase (n-3,C16:4) (FAOXC164C165x)
   o2 + (4Z,7Z,10Z,13Z)-hexadecatetraenoyl-CoA → hydrogen peroxide + (2Z,4Z,7Z,10Z,13Z)-hexadecapentenoyl-CoA  (peroxisome)
   Genes: Acox1

778. 2,4 Dienoyl-CoA reductase (n-3,C16:4) (FAOXC165C164x)
   H+ + NADPH + (2Z,4Z,7Z,10Z,13Z)-hexadecapentenoyl-CoA ⇌ NADP+ + (3Z,7Z,10Z,13Z)-hexadecatetraenoyl-CoA  (peroxisome)
   Genes: Decr2 or Pecr

779. Dodecenoyl-CoA isomerase (n-3,C16:4) (DDCI164n3p)
   (2Z,7Z,10Z,13Z)-hexadecatetraenoyl-CoA ⇌ (3Z,7Z,10Z,13Z)-hexadecatetraenoyl-CoA  (peroxisome)
   Genes: Eci2 or Ehhadh

780. Isomerization (C16:4), Peroxisomal (FAOXC164x)
   (3Z,7Z,10Z,13Z)-hexadecatetraenoyl-CoA → (2Z,7Z,10Z,13Z)-hexadecatetraenoyl-CoA  (peroxisome)
   Genes: Ehhadh or Eci2

781. 3-hydroxyacyl-CoA dehydratase (n-3,C16:3) (3HAD163n3p)
   h2o + (2Z,7Z,10Z,13Z)-hexadecatetraenoyl-CoA ⇌ (S)-3-hydroxy-(7Z,10Z,13Z)-hexadecatrienoyl-CoA  (peroxisome)
   Genes: Hsd17b4 or Ehhadh

782. 3-hydroxyacyl-CoA dehydrogenase (n-3,C16:3) (3HDH163n3p)
   NAD+ + (S)-3-hydroxy-(7Z,10Z,13Z)-hexadecatrienoyl-CoA → H+ + NADH + 3-oxo-(7Z,10Z,13Z)-hexadecatrienoyl-CoA  (peroxisome)
   Genes: Hsd17b4 or Ehhadh

783. acetyl-CoA C-acyltransferase (n-3,C16:3) (ACACT163n3p)
   CoA + 3-oxo-(7Z,10Z,13Z)-hexadecatrienoyl-CoA → acetyl-coa + cis,cis,cis-5,8,11-tetradecatrienoyl-coa  (peroxisome)
   Genes: LOC100754813 or LOC100753943

784. acyl-CoA oxidase (n-3,C14:3) (ACOAD143n3p)
   o2 + cis,cis,cis-5,8,11-tetradecatrienoyl-coa → hydrogen peroxide + (2Z,5Z,8Z,11Z)-tetradecatetraenoyl-CoA  (peroxisome)
   Genes: Acox1

785. 3-hydroxyacyl-CoA dehydratase (n-3,C14:3) (3HAD143n3p)
   h2o + (2Z,5Z,8Z,11Z)-tetradecatetraenoyl-CoA ⇌ (S)-3-hydroxy-(5Z,8Z,11Z)-tetradecatrienoyl-CoA  (peroxisome)
   Genes: Hsd17b4 or Ehhadh

786. 3-hydroxyacyl-CoA dehydrogenase (n-3,C14:3) (3HDH143n3p)
   NAD+ + (S)-3-hydroxy-(5Z,8Z,11Z)-tetradecatrienoyl-CoA → H+ + NADH + 3-oxo-(5Z,8Z,11Z)-tetradecatrienoyl-CoA  (peroxisome)
   Genes: Hsd17b4 or Ehhadh

787. acetyl-CoA C-acyltransferase (n-3,C14:3) (ACACT143n3p)
   CoA + 3-oxo-(5Z,8Z,11Z)-tetradecatrienoyl-CoA → acetyl-coa + cis,cis,cis-3,6,9-dodecatrienoyl-coa  (peroxisome)
   Genes: LOC100754813 or LOC100753943

788. Dodecenoyl-CoA isomerase (n-3,C12:3) (DDCI123n3p)
   (2e,6z,9z)-dodecatrienoyl-coa ⇌ cis,cis,cis-3,6,9-dodecatrienoyl-coa  (peroxisome)
   Genes: Eci2 or Ehhadh

789. Beta oxidation of fatty acid (FAOXC123_3Z_6Z_9Zx)
   h2o + CoA + NAD+ + cis,cis,cis-3,6,9-dodecatrienoyl-coa → H+ + acetyl-coa + NADH + (4z,7z)-decadienoyl-coa  (peroxisome)
   Genes: Hsd17b4 or (Ehhadh and Scp2) or LOC100753943 or LOC100754813

790. acyl-CoA oxidase (n-3,C10:2) (FAOXC102C103x)
   o2 + (4z,7z)-decadienoyl-coa → hydrogen peroxide + 2-trans-4-cis-7-cis-decatrienoyl-coa  (peroxisome)
   Genes: Acox1

791. 2,4 Dienoyl-CoA reductase (n-3,C10:2) (FAOXC103C102x)
   H+ + NADPH + 2-trans-4-cis-7-cis-decatrienoyl-coa ⇌ NADP+ + (3z,7z)-decadienoyl-coa  (peroxisome)
   Genes: Decr2 or Pecr

792. Dodecenoyl-CoA isomerase (n-3,C10:2) (DDCI102n3p)
   2-trans-7-cis-decadienoyl-coa ⇌ (3z,7z)-decadienoyl-coa  (peroxisome)
   Genes: Eci2 or Ehhadh

793. Isomerization (C10:2), Peroxisomal (FAOXC102x)
   (3z,7z)-decadienoyl-coa ⇌ 2-trans-7-cis-decadienoyl-coa  (peroxisome)
   Genes: Ehhadh or Eci2

794. 3-hydroxyacyl-CoA dehydratase (n-3,C10:2) (3HAD102n3p)
   h2o + 2-trans-7-cis-decadienoyl-coa ⇌ (S)-3-hydroxy-(7Z)-decanoyl-CoA  (peroxisome)
   Genes: Hsd17b4 or Ehhadh

795. 3-hydroxyacyl-CoA dehydrogenase (n-3,C10:2) (3HDH102n3p)
   NAD+ + (S)-3-hydroxy-(7Z)-decanoyl-CoA → H+ + NADH + (S)-3-oxo-(7Z)-decanoyl-CoA  (peroxisome)
   Genes: Hsd17b4 or Ehhadh

796. acetyl-CoA C-acyltransferase (n-3,C10:2) (ACACT102n3p)
   CoA + (S)-3-oxo-(7Z)-decanoyl-CoA → acetyl-coa + 5-octenoyl coenzyme a  (peroxisome)
   Genes: LOC100754813 or LOC100753943

797. acyl-CoA oxidase (n-3,C8:1) (ACOAD81n3p)
   o2 + 5-octenoyl coenzyme a → hydrogen peroxide + (2e,5z)-octadienoyl-coa  (peroxisome)
   Genes: Acox1

798. 3-hydroxyacyl-CoA dehydratase (n-3,C8:1) (3HAD81n3p)
   h2o + (2e,5z)-octadienoyl-coa ⇌ 3(S)-hydroxy-(5Z)-Octenoyl-CoA  (peroxisome)
   Genes: Hsd17b4 or Ehhadh

799. 3-hydroxyacyl-CoA dehydrogenase (n-3,C8:1) (3HDH81n3p)
   NAD+ + 3(S)-hydroxy-(5Z)-Octenoyl-CoA → H+ + NADH + 3-oxo-(5Z)-Octenoyl-CoA  (peroxisome)
   Genes: Hsd17b4 or Ehhadh

800. acetyl-CoA C-acyltransferase (n-3,C8:1) (ACACT81n3p)
   CoA + 3-oxo-(5Z)-Octenoyl-CoA → acetyl-coa + 3-hexenoyl coenzyme a  (peroxisome)
   Genes: LOC100754813 or LOC100753943

801. Beta oxidation of fatty acid (C81_5ZCPTx)
   l-carnitine + 5-octenoyl coenzyme a → CoA + c8:1fatty acyl-carnitine, derived from c18:3  (peroxisome)
   Genes: Crat or Crot

802. Beta oxidation of fatty acid (C81CRNtx)
   c8:1fatty acyl-carnitine, derived from c18:3 [peroxisome] → c8:1fatty acyl-carnitine, derived from c18:3 [cytosol]

803. Beta oxidation of fatty acid (C81CRNtm)
   c8:1fatty acyl-carnitine, derived from c18:3 [cytosol] → c8:1fatty acyl-carnitine, derived from c18:3 [mitochondrion]
   Genes: Slc25a20

804. C8:1 (from C18:3) transport into the mitochondria (C81_5ZCPT2m)
   CoA + c8:1fatty acyl-carnitine, derived from c18:3 → l-carnitine + 5-octenoyl coenzyme a  (mitochondrion)
   Genes: Cpt2

805. Isomerization (C12:3), Peroxisomal (FAOXC123x)
   cis,cis,cis-3,6,9-dodecatrienoyl-coa → (2e,6z,9z)-dodecatrienoyl-coa  (peroxisome)
   Genes: Ehhadh or Eci2

806. 3-hydroxyacyl-CoA dehydratase (n-3,C12:3) (3HAD123n3p)
   h2o + (2e,6z,9z)-dodecatrienoyl-coa ⇌ (S)-3-hydroxy-(6Z,9Z)-dodecadienoyl-CoA  (peroxisome)
   Genes: Hsd17b4 or Ehhadh

807. 3-hydroxyacyl-CoA dehydrogenase (n-3,C12:3) (3HDH123n3p)
   NAD+ + (S)-3-hydroxy-(6Z,9Z)-dodecadienoyl-CoA → H+ + NADH + (S)-3-hydroxy-(6Z,9Z)-dodecadienoyl-CoA  (peroxisome)
   Genes: Hsd17b4 or Ehhadh

808. acetyl-CoA C-acyltransferase (n-3,C12:3) (ACACT123n3p)
   CoA + (S)-3-hydroxy-(6Z,9Z)-dodecadienoyl-CoA → acetyl-coa + (4z,7z)-decadienoyl-coa  (peroxisome)
   Genes: LOC100754813 or LOC100753943

809. Fatty Acid Beta Oxidation (C12:3->C10:2), Peroxisomal (FAOXC123C102x)
   h2o + CoA + NAD+ + (2e,6z,9z)-dodecatrienoyl-coa → H+ + acetyl-coa + NADH + (4z,7z)-decadienoyl-coa  (peroxisome)
   Genes: (Hsd17b4 or Ehhadh) and (Scp2 or LOC100753943 or LOC100754813)

810. Beta Oxidation of Long Chain Fatty Acid (FAOXC2051843x)
   h2o + CoA + NAD+ + timnodonyl coenzyme a → H+ + acetyl-coa + NADH + stearidonyl coenzyme a  (peroxisome)
   Genes: (Hsd17b4 or Ehhadh) and (Scp2 or LOC100753943 or LOC100754813)

811. acyl-CoA oxidase (n-C26:0) (ACOAD260p)
   o2 + hexacosanoyl coa n c260coa c47h82n7o17p3s → hydrogen peroxide + trans-2,3-dehydrohexacosanoyl-coa  (peroxisome)
   Genes: Acox1

812. 3-hydroxyacyl-CoA dehydratase (n-C26:0) (3HAD260p)
   h2o + trans-2,3-dehydrohexacosanoyl-coa ⇌ 3-hydroxyhexacosanoyl coa  (peroxisome)
   Genes: Hsd17b4 or Ehhadh

813. acetyl-CoA C-acyltransferase (n-C26:0) (ACACT260p)
   CoA + 3-hydroxyhexacosanoyl coa → acetyl-coa + Lignoceroyl coenzyme A  (peroxisome)
   Genes: LOC100754813 or LOC100753943

814. acyl-CoA oxidase (n-C24:0) (HMR_3062)
   o2 + Lignoceroyl coenzyme A → hydrogen peroxide + (2e)-tetracosenoyl-coa  (peroxisome)
   Genes: Acox1

815. 3-hydroxyacyl-CoA dehydratase (n-C24:0) (HMR_3063)
   h2o + (2e)-tetracosenoyl-coa ⇌ 3-hydroxytetracosanoyl-coa  (peroxisome)
   Genes: Hsd17b4 or Ehhadh

816. 3-hydroxyacyl-CoA dehydrogenase (n-C24:0) (HMR_3064)
   NAD+ + 3-hydroxytetracosanoyl-coa → H+ + NADH + 3-oxotetracosanoyl-coa  (peroxisome)
   Genes: Hsd17b4 or Ehhadh

817. acetyl-CoA C-acyltransferase (n-C24:0) (HMR_3065)
   CoA + 3-oxotetracosanoyl-coa → acetyl-coa + docosanoyl coenzyme a  (peroxisome)
   Genes: LOC100754813 or LOC100753943

818. acyl-CoA oxidase (n-C22:0) (HMR_3066)
   o2 + docosanoyl coenzyme a → hydrogen peroxide + (2e)-docosenoyl coenzyme a  (peroxisome)
   Genes: Acox1

819. 3-hydroxyacyl-CoA dehydratase (n-C22:0) (HMR_3067)
   h2o + (2e)-docosenoyl coenzyme a ⇌ 3-hydroxydocosanoyl-coa (4-)  (peroxisome)
   Genes: Hsd17b4 or Ehhadh

820. 3-hydroxyacyl-CoA dehydrogenase (n-C22:0) (HMR_3068)
   NAD+ + 3-hydroxydocosanoyl-coa (4-) → H+ + NADH + 3-oxodocosanoyl-coa(4-)  (peroxisome)
   Genes: Hsd17b4 or Ehhadh

821. acetyl-CoA C-acyltransferase (n-C22:0) (HMR_3069)
   CoA + 3-oxodocosanoyl-coa(4-) → acetyl-coa + arachidyl coenzyme a  (peroxisome)
   Genes: LOC100754813 or LOC100753943

822. acyl-CoA oxidase (n-C20:0) (HMR_3070)
   o2 + arachidyl coenzyme a → hydrogen peroxide + trans-2-icosenoyl-CoA(4-)  (peroxisome)
   Genes: Acox1

823. 3-hydroxyacyl-CoA dehydratase (n-C20:0) (HMR_3071)
   h2o + trans-2-icosenoyl-CoA(4-) ⇌ 3-hydroxyeicosanoyl-coa (4-)  (peroxisome)
   Genes: Hsd17b4 or Ehhadh

824. 3-hydroxyacyl-CoA dehydrogenase (n-C20:0) (HMR_3072)
   NAD+ + 3-hydroxyeicosanoyl-coa (4-) → H+ + NADH + 3-oxoicosanoyl-coa(4-)  (peroxisome)
   Genes: Hsd17b4 or Ehhadh

825. acetyl-CoA C-acyltransferase (n-C20:0) (HMR_3073)
   CoA + 3-oxoicosanoyl-coa(4-) → acetyl-coa + stearoyl-coa (n-c18:0coa)  (peroxisome)
   Genes: LOC100754813 or LOC100753943

826. acyl-CoA oxidase (n-C18:0) (HMR_3074)
   o2 + stearoyl-coa (n-c18:0coa) → hydrogen peroxide + trans-octadec-2-enoyl-coa  (peroxisome)
   Genes: Acox1

827. peroxisomal acyl-CoA thioesterase (C18:12) (ACOATE1812p)
   h2o + trans-octadec-2-enoyl-coa → H+ + CoA + elaidate  (peroxisome)
   Genes: Them5 or LOC100773433

828. fatty-acid--CoA ligase (n-C18:13) (FACOAL1812x)
   CoA + atp c10h12n5o13p3 + elaidate → diphosphate + amp c10h12n5o7p + trans-octadec-2-enoyl-coa  (peroxisome)
   Genes: Acsl1 or Acsl3 or Acsl4 or Acsl5 or Acsl6 or Acsbg1 or Acsbg2 or LOC100773414

829. 3-hydroxyacyl-CoA dehydratase (n-C18:0) (HMR_3075)
   h2o + trans-octadec-2-enoyl-coa ⇌ 3-hydroxyoctadecanoyl-coa(4-)  (peroxisome)
   Genes: Hsd17b4 or Ehhadh

830. 3-hydroxyacyl-CoA dehydrogenase (n-C18:0) (HMR_3076)
   NAD+ + 3-hydroxyoctadecanoyl-coa(4-) → H+ + NADH + 3-oxooctadecanoyl-coa(4-)  (peroxisome)
   Genes: Hsd17b4 or Ehhadh

831. acetyl-CoA C-acyltransferase (n-C18:0) (ACACT8p)
   CoA + 3-oxooctadecanoyl-coa(4-) → acetyl-coa + palmitoyl-coa (n-c16:0coa)  (peroxisome)
   Genes: LOC100754813 or LOC100753943

832. acyl-CoA oxidase (n-C16:0) (ACOAO7p)
   o2 + palmitoyl-coa (n-c16:0coa) → hydrogen peroxide + trans-hexadec-2-enoyl-coa  (peroxisome)
   Genes: Acox1

833. 3-hydroxyacyl-CoA dehydratase (n-C16:0) (r0717)
   h2o + trans-hexadec-2-enoyl-coa ⇌ (s)-3-hydroxyhexadecanoyl-coa  (peroxisome)
   Genes: Ehhadh

834. 3-hydroxyacyl-CoA dehydrogenase (n-C16:0) (r0715)
   NAD+ + (s)-3-hydroxyhexadecanoyl-coa → H+ + NADH + 3-oxohexadecanoyl-coa  (peroxisome)
   Genes: Hsd17b4 or Ehhadh

835. acetyl-CoA C-acyltransferase (n-C16:0) (ACACT7p), EC 2.3.1.155, 2.3.1.16, 2.3.1.9
   CoA + 3-oxohexadecanoyl-coa → acetyl-coa + tetradecanoyl-coa (n-c14:0coa)  (peroxisome)
   Genes: LOC100754813 or LOC100753943

836. acyl-CoA oxidase (n-C14:0) (ACOAD140p)
   o2 + tetradecanoyl-coa (n-c14:0coa) → hydrogen peroxide + (2e)-tetradecenoyl coenzyme a  (peroxisome)
   Genes: Acox3 or Acox1

837. 3-hydroxyacyl-CoA dehydratase (n-C14:0) (3HAD140p)
   h2o + (2e)-tetradecenoyl coenzyme a ⇌ (s)-3-hydroxytetradecanoyl-coa  (peroxisome)
   Genes: Hsd17b4 or Ehhadh

838. 3-hydroxyacyl-CoA dehydrogenase (n-C14:0) (r0719)
   NAD+ + (s)-3-hydroxytetradecanoyl-coa → H+ + NADH + 3-oxotetradecanoyl-coa  (peroxisome)
   Genes: Hsd17b4 or Ehhadh

839. acetyl-CoA C-acyltransferase (n-C14:0) (ACACT6p), EC 2.3.1.16, 2.3.1.9
   CoA + 3-oxotetradecanoyl-coa → acetyl-coa + dodecanoyl-coa (n-c12:0coa)  (peroxisome)
   Genes: LOC100754813 or LOC100753943

840. acyl-CoA oxidase (n-C12:0) (r1443)
   o2 + dodecanoyl-coa (n-c12:0coa) → hydrogen peroxide + trans-dodec-2-enoyl-coa  (peroxisome)
   Genes: Acox3 or Acox1

841. Dodecenoyl-CoA isomerase (n-3,C12:1) (DDCI121n3p)
   trans-dodec-2-enoyl-coa ⇌ 3Z-dodecenoyl-CoA  (peroxisome)
   Genes: Eci2 or Ehhadh

842. Isomerization (C12:1), Peroxisomal (FAOXC121x)
   3Z-dodecenoyl-CoA → trans-dodec-2-enoyl-coa  (peroxisome)
   Genes: Ehhadh or Eci2

843. 3-hydroxyacyl-CoA dehydratase (n-C12:0) (r0661)
   h2o + trans-dodec-2-enoyl-coa ⇌ (s)-3-hydroxydodecanoyl-coa  (peroxisome)
   Genes: Ehhadh

844. 3-hydroxyacyl-CoA dehydrogenase (n-C12:0) (r0723)
   NAD+ + (s)-3-hydroxydodecanoyl-coa → H+ + NADH + 3-oxododecanoyl-coa  (peroxisome)
   Genes: Hsd17b4 or Ehhadh

845. acetyl-CoA C-acyltransferase (n-C12:0) (ACACT5p), EC 2.3.1.9
   CoA + 3-oxododecanoyl-coa → acetyl-coa + decanoyl-coa (n-c10:0coa)  (peroxisome)
   Genes: LOC100754813 or LOC100753943

846. peroxisomal acyl-CoA thioesterase (C10:0) (ACOATE100p)
   h2o + decanoyl-coa (n-c10:0coa) → H+ + CoA + decanoate (n-c10:0)  (peroxisome)
   Genes: Them5 or LOC100773433

847. Fatty acid CoA ligase decanoate peroxisomal (FACOAL100p), EC 6.2.1.3
   CoA + atp c10h12n5o13p3 + decanoate (n-c10:0) ⇌ diphosphate + amp c10h12n5o7p + decanoyl-coa (n-c10:0coa)  (peroxisome)
   Genes: Mecr

848. acyl-CoA oxidase (n-C10:0) (r1445)
   o2 + decanoyl-coa (n-c10:0coa) → hydrogen peroxide + trans-dec-2-enoyl-coa  (peroxisome)
   Genes: Acox3 or Acox1

849. 3-hydroxyacyl-CoA dehydratase (n-C10:0) (r0729)
   h2o + trans-dec-2-enoyl-coa ⇌ (s)-3-hydroxydecanoyl-coa  (peroxisome)
   Genes: Ehhadh

850. (S)-Hydroxydecanoyl-CoA:NAD+ oxidoreductase Fatty acid elongation in mitochondria / Fatty acid metabolism EC:1.1.1.211 EC:1.1.1.35 (r0727)
   NAD+ + (s)-3-hydroxydecanoyl-coa → H+ + NADH + 3-oxodecanoyl-coa  (peroxisome)
   Genes: Ehhadh

851. acetyl-CoA C-acyltransferase (n-C10:0) (ACACT4p), EC 2.3.1.16, 2.3.1.9
   CoA + 3-oxodecanoyl-coa → acetyl-coa + octanoyl-coa (n-c8:0coa)  (peroxisome)
   Genes: LOC100754813 or LOC100753943

852. peroxisomal acyl-CoA thioesterase (C14:0) (ACOATE140p)
   h2o + tetradecanoyl-coa (n-c14:0coa) → H+ + CoA + tetradecanoate (n-c14:0)  (peroxisome)
   Genes: Them5 or LOC100773433

853. fatty-acid--CoA ligase (n-C14:0) (FACOAL140x)
   CoA + atp c10h12n5o13p3 + tetradecanoate (n-c14:0) → diphosphate + amp c10h12n5o7p + tetradecanoyl-coa (n-c14:0coa)  (peroxisome)
   Genes: Acsl3

854. peroxisomal acyl-CoA thioesterase (C16:0) (PTE2x), EC 3.1.2.2, 3.1.2.22
   h2o + palmitoyl-coa (n-c16:0coa) → H+ + CoA + hexadecanoate (n-c16:0)  (peroxisome)
   Genes: LOC100761464 or LOC100772859 or LOC100773723 or LOC100753522 or LOC100753222 or Ppt1 or Ppt2

855. fatty-acid--CoA ligase (n-C16:0) (FACOAL160x)
   CoA + atp c10h12n5o13p3 + hexadecanoate (n-c16:0) → diphosphate + amp c10h12n5o7p + palmitoyl-coa (n-c16:0coa)  (peroxisome)
   Genes: Acsl1 or Acsl3 or Acsbg1 or Acsl4 or Acsl6 or LOC100772169 or Acsbg2 or Acsl5 or LOC100773414 or Slc27a3

856. peroxisomal acyl-CoA thioesterase (C18:0) (RE0344X)
   h2o + stearoyl-coa (n-c18:0coa) → H+ + CoA + octadecanoate (n-c18:0)  (peroxisome)
   Genes: LOC100761464 or LOC100772859 or LOC100773723 or LOC100753522 or LOC100773433 or Baat

857. fatty-acid--CoA ligase (n-C18:0) (FACOAL180x)
   CoA + atp c10h12n5o13p3 + octadecanoate (n-c18:0) → diphosphate + amp c10h12n5o7p + stearoyl-coa (n-c18:0coa)  (peroxisome)
   Genes: Acsl1 or Acsl3 or Acsl4 or Acsl5 or Acsl6 or Acsbg1 or Acsbg2 or LOC100773414

858. peroxisomal acyl-CoA thioesterase (C20:0) (RE0577X)
   h2o + arachidyl coenzyme a → H+ + CoA + arachidate  (peroxisome)
   Genes: LOC100761464 or LOC100772859 or LOC100773723 or LOC100753522 or Ppt1 or LOC100773433

859. fatty-acid--CoA ligase (n-C20:0) (FACOAL200x)
   CoA + atp c10h12n5o13p3 + arachidate → diphosphate + amp c10h12n5o7p + arachidyl coenzyme a  (peroxisome)
   Genes: Acsl1 or Acsl3 or Acsl4 or Acsl5 or Acsl6 or Acsbg2 or LOC100773414

860. peroxisomal acyl-CoA thioesterase (C22:0) (RE0578X)
   h2o + docosanoyl coenzyme a → H+ + CoA + behenate, docosanoate  (peroxisome)
   Genes: LOC100761464 or LOC100772859 or LOC100773723 or LOC100753522 or LOC100773433 or Baat

861. fatty-acid--CoA ligase (n-C22:0) (FACOAL220x)
   CoA + atp c10h12n5o13p3 + behenate, docosanoate → diphosphate + amp c10h12n5o7p + docosanoyl coenzyme a  (peroxisome)
   Genes: Acsl1 or Acsl3 or Slc27a2 or Slc27a2 or Acsl4 or Acsl6 or LOC100772169 or Acsbg2 or Acsl5 or LOC100773414

862. acyl-coenzyme A thioesterase (n-C18:1CoA) (ACOATE181)
   h2o + 9-octadecenoyl-coa; cis-9-octadecenoyl-coa → H+ + CoA + octadecenoate (n-c18:1)  (cytosol)
   Genes: Acot7 or Acot11 or Acot13 or Acot12 or Them4

863. C181 fatty acid activation (FACOAL181i)
   atp c10h12n5o13p3 + CoA + octadecenoate (n-c18:1) → amp c10h12n5o7p + diphosphate + octadecenoyl-coa (n-c18:1coa)  (cytosol)
   Genes: Acsl1 or Acsl3 or Acsbg1 or Acsl4 or Acsl6 or LOC100772169 or Acsbg2 or Acsl5 or LOC100773414 or Slc27a3

864. mitochondrial acyl-CoA thioesterase (C18:1) (ACOATE181m)
   h2o + 9-octadecenoyl-coa; cis-9-octadecenoyl-coa → CoA + H+ + octadecenoate (n-c18:1); cis-9-octadecenoate  (mitochondrion)
   Genes: Acot7 or Acot11 or Acot13 or Them4 or Them5

865. Beta oxidation of fatty acid (C81CRN2tx)
   c8:1fatty acyl-carnitine, derived from c18:4 [peroxisome] → c8:1fatty acyl-carnitine, derived from c18:4 [cytosol]

866. Beta oxidation of fatty acid (C81CRN2tm)
   c8:1fatty acyl-carnitine, derived from c18:4 [cytosol] → c8:1fatty acyl-carnitine, derived from c18:4 [mitochondrion]
   Genes: Slc25a20

867. carnitine O-acetyltransferase, endolasmic reticulum (CSNATer), EC 2.3.1.7
   acetyl-coa + l-carnitine ⇌ CoA + o acetylcarnitine c9h17no4  (endoplasmic reticulum)
   Genes: Crat

868. carnitine O-aceyltransferase, mitochondrial (CSNATm), EC 2.3.1.7
   CoA + o acetylcarnitine c9h17no4 → acetyl-coa + l-carnitine  (mitochondrion)
   Genes: Crat

869. 2,6 dimethylheptanoyl crn transport (DMHPTCRNt)
   2,6 dimethylheptanoyl carnitine [cytosol] → 2,6 dimethylheptanoyl carnitine [mitochondrion]
   Genes: Slc25a20

870. carnitine fatty-acyl transferase (2,6 dimethylheptanoly carnitine) (DMHPTCRNCPT2)
   CoA + 2,6 dimethylheptanoyl carnitine → l-carnitine + 2,6 dimethylheptanoyl-coa  (mitochondrion)
   Genes: Cpt2

871. fatty-acid--CoA ligase (n-C18:12) (FACOAL1811x)
   CoA + atp c10h12n5o13p3 + trans-vaccenate → diphosphate + amp c10h12n5o7p + cis-vaccenoyl CoA  (peroxisome)
   Genes: Acsl1 or Acsl3 or Acsl4 or Acsl5 or Acsl6 or Acsbg1 or Acsbg2 or LOC100773414

872. Acyl Coenzyme A Oxidase (HMR_3360)
   o2 + cis-vaccenoyl CoA → hydrogen peroxide + (2E,9Z)-octadecadienoyl-CoA(4-)  (peroxisome)
   Genes: Acox3 or Acox1

873. 3-hydroxyacyl-CoA dehydratase (n-9,C18:1) (HMR_3343)
   h2o + (2E,9Z)-octadecadienoyl-CoA(4-) ⇌ (S)-3-hyroxy-(9Z)-octadecenoyl-CoA  (peroxisome)
   Genes: Hsd17b4 or Ehhadh

874. 3-hydroxyacyl-CoA dehydrogenase (n-9,C18:1) (HMR_3344)
   NAD+ + (S)-3-hyroxy-(9Z)-octadecenoyl-CoA → H+ + NADH + 3-oxo-(9Z)-octadecenoyl-CoA  (peroxisome)
   Genes: Hsd17b4 or Ehhadh

875. acetyl-CoA C-acyltransferase (n-9,C18:1) (HMR_3345)
   CoA + 3-oxo-(9Z)-octadecenoyl-CoA → acetyl-coa + 7z-hexadecenoyl coenzyme a  (peroxisome)
   Genes: LOC100754813

876. acyl-CoA oxidase (n-7,C16:1) (HMR_3346)
   o2 + 7z-hexadecenoyl coenzyme a → hydrogen peroxide + trans,cis-hexadeca-2,7-dienoyl coenzyme a  (peroxisome)
   Genes: Acox1

877. 3-hydroxyacyl-CoA dehydratase (n-7,C16:1) (HMR_3347)
   h2o + trans,cis-hexadeca-2,7-dienoyl coenzyme a ⇌ (s)-3-hydroxy-7-hexadecenoyl coenzyme a  (peroxisome)
   Genes: Hsd17b4 or Ehhadh

878. 3-hydroxyacyl-CoA dehydrogenase (n-7,C16:1) (HMR_3348)
   NAD+ + (s)-3-hydroxy-7-hexadecenoyl coenzyme a → H+ + NADH + (7Z)-3-oxohexadecenoyl-CoA(4-)  (peroxisome)
   Genes: Hsd17b4 or Ehhadh

879. acetyl-CoA C-acyltransferase (n-7,C16:1) (HMR_3349)
   CoA + (7Z)-3-oxohexadecenoyl-CoA(4-) → acetyl-coa + (5Z)-tetradecenoyl-CoA(4-)  (peroxisome)
   Genes: LOC100754813

880. acyl-CoA oxidase (n-5,C14:1) (HMR_3350)
   o2 + (5Z)-tetradecenoyl-CoA(4-) → hydrogen peroxide + trans,cis-myristo-2,5-dienoyl coenzyme a  (peroxisome)
   Genes: Acox1

881. 3-hydroxyacyl-CoA dehydratase (n-5,C14:1) (HMR_3351)
   h2o + trans,cis-myristo-2,5-dienoyl coenzyme a ⇌ (3S,5Z)-3-hydroxytetradec-5-enoyl-CoA(4-)  (peroxisome)
   Genes: Hsd17b4 or Ehhadh

882. 3-hydroxyacyl-CoA dehydrogenase (n-5,C14:1) (HMR_3352)
   NAD+ + (3S,5Z)-3-hydroxytetradec-5-enoyl-CoA(4-) → H+ + NADH + 3-oxomyrist-5-enoyl coenzyme a  (peroxisome)
   Genes: Hsd17b4 or Ehhadh

883. acetyl-CoA C-acyltransferase (n-5,C14:1) (HMR_3353)
   CoA + 3-oxomyrist-5-enoyl coenzyme a → acetyl-coa + 3Z-dodecenoyl-CoA  (peroxisome)
   Genes: LOC100754813

884. Enoyl Coenzyme A Hydratase (HMR_3361)
   h2o + (2E,9Z)-octadecadienoyl-CoA(4-) → (s)-3-hydroxy-11-cis-octadecenoyl coenzyme a  (peroxisome)
   Genes: Ehhadh

885. 3-Hydroxyacyl Coenzyme A Dehydrogenase (HMR_3362)
   NAD+ + (s)-3-hydroxy-11-cis-octadecenoyl coenzyme a → H+ + NADH + (11Z)-3-oxooctadecenoyl-CoA  (peroxisome)
   Genes: Hsd17b4 or Ehhadh

886. Acetyl Coenzyme A C-Acyltransferase (HMR_3363)
   CoA + (11Z)-3-oxooctadecenoyl-CoA → acetyl-coa + hexadec-2-enoyl-CoA  (peroxisome)
   Genes: LOC100754813

887. peroxisomal acyl-CoA thioesterase (C16:1) (ACOATE161p)
   h2o + hexadec-2-enoyl-CoA → H+ + CoA + hexadecenoate (n-c16:1) (n-7)  (peroxisome)
   Genes: Them5 or LOC100773433

888. fatty-acid--CoA ligase (n-C16:1) (FACOAL161x)
   CoA + atp c10h12n5o13p3 + hexadecenoate (n-c16:1) (n-7) → diphosphate + amp c10h12n5o7p + hexadec-2-enoyl-CoA  (peroxisome)
   Genes: Acsl1 or Acsl3 or Acsbg1 or Acsl4 or Acsl6 or LOC100772169 or Acsbg2 or Acsl5 or LOC100773414 or Slc27a3

889. RE2913X
   FAD + hexadec-2-enoyl-CoA ⇌ FADH2 + trans,cis-hexadeca-2,9-dienoyl coenzyme a  (peroxisome)
   Genes: Acox1 or Acox3

890. Enoyl Coenzyme A Hydratase (RE2919X)
   h2o + trans,cis-hexadeca-2,9-dienoyl coenzyme a ⇌ (S)-3-hydroxy-(9Z)-hexadecenoyl-CoA  (peroxisome)
   Genes: Ehhadh

891. 3-Hydroxyacyl Coenzyme A Dehydrogenase (RE2908X)
   NAD+ + (S)-3-hydroxy-(9Z)-hexadecenoyl-CoA ⇌ H+ + NADH + 3-ketopalmitoleoyl-CoA  (peroxisome)
   Genes: Hsd17b4 or Ehhadh

892. fatty-acid--CoA ligase (n-C20:4) (FACOAL204x)
   CoA + atp c10h12n5o13p3 + arachidonic acid → diphosphate + amp c10h12n5o7p + c20:4-coa  (peroxisome)
   Genes: Acsl1 or Acsl5 or Acsl6

893. fatty-acid--CoA ligase (n-C20:5) (FACOAL205x)
   CoA + atp c10h12n5o13p3 + 5,8,11,14,17-eicosapentenoic acid → diphosphate + amp c10h12n5o7p + timnodonyl coenzyme a  (peroxisome)
   Genes: Acsl1 or Acsl3 or Acsl4 or Acsl6 or Acsbg1 or Acsbg2 or LOC100773414

894. fatty-acid--CoA ligase (FACOAL206), EC 6.2.1.24
   atp c10h12n5o13p3 + CoA + phytanic acid → amp c10h12n5o7p + diphosphate + phytanoyl-coa(4-)  (cytosol)
   Genes: Slc27a2 or Acsl1

895. fatty-acid--CoA ligase (n-C22:6) (FACOAL226x)
   CoA + atp c10h12n5o13p3 + cervonic acid, c22:6 n-3 → diphosphate + amp c10h12n5o7p + cervonyl coenzyme a  (peroxisome)
   Genes: Acsl3 or Acsl1

896. fatty-acid--CoA ligase (butanoate), mitochondrial (FACOAL40im), EC 6.2.1.2
   CoA + atp c10h12n5o13p3 + butyrate (n-c4:0) → amp c10h12n5o7p + diphosphate + butanoyl-coa  (mitochondrion)
   Genes: Acss3 or LOC100767739 or LOC100767354 or Acsm3

897. Beta oxidation of long chain fatty acid (odd chain) (FAOXC130110m)
   h2o + CoA + NAD+ + FAD + c13:0 fatty acyl-coa → acetyl-coa + H+ + NADH + FADH2 + c11:0 fatty acyl-coa  (mitochondrion)
   Genes: (Acadl or Acadm) and (Echs1 or Hadh) and Hadha and (Acaa2 or Hadhb)

898. Beta oxidation of long chain fatty acid (odd chain) (FAOXC11090m)
   h2o + CoA + NAD+ + FAD + c11:0 fatty acyl-coa → acetyl-coa + H+ + NADH + FADH2 + c9:0 fatty acyl-coa  (mitochondrion)
   Genes: (Acadl or Acadm) and (Echs1 or Hadh or Hadha) and (Acaa2 or Hadhb)

899. Beta oxidation of long chain fatty acid (odd chain) (FAOXC9070m)
   h2o + CoA + NAD+ + FAD + c9:0 fatty acyl-coa → acetyl-coa + H+ + NADH + FADH2 + c7:0 fatty acyl-coa  (mitochondrion)
   Genes: Acadm and Echs1 and Hadh and Acaa2

900. Beta oxidation of long chain fatty acid (odd chain) (FAOXC7050m)
   h2o + CoA + NAD+ + FAD + c7:0 fatty acyl-coa → acetyl-coa + H+ + NADH + FADH2 + c5:0 fatty acyl-coa  (mitochondrion)
   Genes: Acadm and Echs1 and Hadh and Acaa2

901. Beta oxidation of long chain fatty acid (odd chain) (FAOXC5030m)
   h2o + CoA + NAD+ + FAD + c5:0 fatty acyl-coa → acetyl-coa + H+ + NADH + FADH2 + propanoyl-coa  (mitochondrion)
   Genes: (Acads or Acadm or Acadsb or Acadl) and Hadha and Hadhb

902. Fatty Acid Activation (C16Dc), Endoplasmatic Reticulum (FAOXC16DCr)
   CoA + atp c10h12n5o13p3 + hexadecanediocacid → amp c10h12n5o7p + diphosphate + hexadecanedioyl coenzyme a  (endoplasmic reticulum)
   Genes: Acsl5

903. Transport of Hexadecanedioyl Coa (HEXDICOAACBPx)
   hexadecanedioyl coenzyme a [endoplasmic reticulum] → hexadecanedioyl coenzyme a [peroxisome]
   Genes: Dbi

904. Fatty Acid Beta Oxidation (C16Dc->C14Dc), Peroxisomal (FAOXC16DCC14DCx)
   h2o + o2 + CoA + NAD+ + hexadecanedioyl coenzyme a → hydrogen peroxide + H+ + acetyl-coa + NADH + tetradecanedioyl coenzyme a  (peroxisome)
   Genes: Acox1 and Ehhadh and Hsd17b4 and LOC100754813

905. Fatty Acid Beta Oxidation (C14Dc->C12Dc), Peroxisomal (FAOXC14DCC12DCx)
   h2o + o2 + CoA + NAD+ + tetradecanedioyl coenzyme a → hydrogen peroxide + H+ + acetyl-coa + NADH + dodecanedioyl coenzyme a  (peroxisome)
   Genes: Acox1 and Ehhadh and Hsd17b4 and LOC100754813

906. Fatty Acid Beta Oxidation (C12Dc->C10Dc), Peroxisomal (FAOXC12DCC10DCx)
   h2o + o2 + CoA + NAD+ + dodecanedioyl coenzyme a → hydrogen peroxide + H+ + acetyl-coa + NADH + sebacoyl coenzyme a  (peroxisome)
   Genes: Acox1 and Ehhadh and Hsd17b4 and LOC100754813

907. Fatty Acid Beta Oxidation (C10Dc->C8Dc) (FAOXC10DCC8DCx)
   h2o + o2 + CoA + NAD+ + sebacoyl coenzyme a → hydrogen peroxide + H+ + acetyl-coa + NADH + suberyl-coa; octadioyl-coa  (peroxisome)
   Genes: Acox1 and Ehhadh and Hsd17b4 and LOC100754813

908. Fatty Acid Beta Oxidation (C8Dc->C6Dc), Peroxisomal (FAOXC8DCC6DCx)
   h2o + o2 + CoA + NAD+ + suberyl-coa; octadioyl-coa → hydrogen peroxide + H+ + acetyl-coa + NADH + adipoyl-coa; 5-carboxypentanoyl-coa  (peroxisome)
   Genes: Acox1 and Ehhadh and Hsd17b4 and LOC100754813

909. Fatty Acid Beta Oxidation (C6Dc->C4Dc), Peroxisomal (FAOXC6DCC4DCx)
   h2o + o2 + CoA + NAD+ + adipoyl-coa; 5-carboxypentanoyl-coa → hydrogen peroxide + H+ + acetyl-coa + NADH + succinyl-coa  (peroxisome)
   Genes: Acox1 and Ehhadh and Hsd17b4 and LOC100754813

910. Beta oxidation of long chain fatty acid (FAOXC2452253x)
   h2o + o2 + CoA + NAD+ + tetracosapentaenoyl coenzyme a, n-3 → hydrogen peroxide + H+ + acetyl-coa + NADH + clupanodonyl coa  (peroxisome)
   Genes: Acox1 and (Hsd17b4 or Ehhadh) and (Scp2 or LOC100753943 or LOC100754813)

911. acyl-CoA dehydrogenase (n-3,C22:5) (ACOAD2251n3p)
   clupanodonyl coa + FAD → FADH2 + 2-trans-7,10,13,16,19-all-cis-docosahexaenoyl-coa  (peroxisome)
   Genes: Acox1

912. 3-hydroxyacyl-CoA dehydratase (n-3,C22:5) (3HAD2251n3p)
   h2o + 2-trans-7,10,13,16,19-all-cis-docosahexaenoyl-coa ⇌ 3(s)-hydroxy-docosa-7,10,13,16,19-all-cis-pentaenoyl-coa  (peroxisome)
   Genes: Hsd17b4 or Ehhadh

913. 3-hydroxyacyl-CoA dehydrogenase (n-3,C22:5) (3HDH2251n3p)
   NAD+ + 3(s)-hydroxy-docosa-7,10,13,16,19-all-cis-pentaenoyl-coa → H+ + NADH + 3-oxo-docosa-7,10,13,16,19-all-cis-pentaenoyl-coa  (peroxisome)
   Genes: Hsd17b4 or Ehhadh

914. acetyl-CoA C-acyltransferase (n-3,C22:5) (ACACT2251n3p)
   CoA + 3-oxo-docosa-7,10,13,16,19-all-cis-pentaenoyl-coa → acetyl-coa + timnodonyl coenzyme a  (peroxisome)
   Genes: LOC100754813 or LOC100753943

915. fatty acyl-CoA desaturase (n-C22:5CoA -> n-C22:6CoA) (DESAT22_2p)
   o2 + H+ + NADH + clupanodonyl coa → 2 h2o + NAD+ + cervonyl coenzyme a  (peroxisome)
   Genes: Fads2 or Fads3

916. Fatty Acid Omega Oxidation (W-Ohc16->C16Dc) (FAOXOHC16C16DCc)
   h2o + 2 NAD+ + omega hydroxy hexadecanoate (n-c16:0) → 2 H+ + 2 NADH + hexadecanediocacid  (cytosol)
   Genes: (Adh5 and LOC100757658) or Adh7

917. formyl coa hydrolase (FCOAH), EC 3.1.2.10
   h2o + formyl-coa(4-) → H+ + formate + CoA  (cytosol)

918. GapFill-R04743
   NAD+ + (s)-3-hydroxydecanoyl-coa ⇌ H+ + NADH + 3-oxodecanoyl-coa  (cytosol)
   Genes: Ehhadh or Hadha or Hadh

919. GapFill-R03778
   acetyl-coa + octenoyl coenzyme a ⇌ CoA + 3-oxodecanoyl-coa  (cytosol)
   Genes: Hadhb or Scp2

920. Carboxylic Acid:Coa Ligase (AMP-Forming) (HMR_0156)
   atp c10h12n5o13p3 + CoA + butyrate (n-c4:0) ⇌ amp c10h12n5o7p + diphosphate + butanoyl-coa  (cytosol)
   Genes: Acsm3 or LOC100767739 or LOC100755162

921. Prostaglandin-Endoperoxide Synthase (HMR_2582)
   H+ + nadph(-4) + 2 o2 + 5,8,11,14,17-eicosapentenoic acid → h2o + nadp(-3) + pgh3  (nucleus)
   Genes: Ptgs2 or Ptgs1 or Tbcb

922. Long-Chain-Fatty-Acid Coenzyme A Ligase (HMR_2942)
   CoA + dodecanoic acid + atp c10h12n5o13p3 ⇌ amp c10h12n5o7p + lauroyl coenzyme a + diphosphate  (endoplasmic reticulum)
   Genes: Acsl4 or Acsbg1 or Acsl3 or Acsbg2 or Slc27a2 or Acsl1 or Acsl6 or Acsl5

923. Long-Chain-Fatty-Acid Coenzyme A Ligase (HMR_2943)
   CoA + tridecanoic acid + atp c10h12n5o13p3 ⇌ amp c10h12n5o7p + tridecanoyl coenzyme a + diphosphate  (endoplasmic reticulum)
   Genes: Acsl4 or Acsbg1 or Acsl3 or Acsbg2 or Slc27a2 or Acsl1 or Acsl6 or Acsl5

924. Long-Chain-Fatty-Acid Coenzyme A Ligase (HMR_2944)
   CoA + tetradecanoic acid + atp c10h12n5o13p3 ⇌ amp c10h12n5o7p + myristoyl coenzyme a + diphosphate  (endoplasmic reticulum)
   Genes: Acsl4 or Acsbg1 or Acsl3 or Acsbg2 or Slc27a2 or Acsl1 or Acsl6 or Acsl5

925. Long-Chain-Fatty-Acid Coenzyme A Ligase (HMR_2945)
   CoA + 5z-tetradecenoic acid + atp c10h12n5o13p3 ⇌ amp c10h12n5o7p + (5Z)-tetradecenoyl-CoA(4-) + diphosphate  (endoplasmic reticulum)
   Genes: Acsl4 or Acsbg1 or Acsl3 or Acsbg2 or Slc27a2 or Acsl1 or Acsl6 or Acsl5

926. Long-Chain-Fatty-Acid Coenzyme A Ligase (HMR_2946)
   CoA + 9e-tetradecenoic acid (n-c14:1) + atp c10h12n5o13p3 ⇌ amp c10h12n5o7p + 9e-tetradecenoyl coenzyme a + diphosphate  (endoplasmic reticulum)
   Genes: Acsl4 or Acsbg1 or Acsl3 or Acsbg2 or Slc27a2 or Acsl1 or Acsl6 or Acsl5

927. Long-Chain-Fatty-Acid Coenzyme A Ligase (HMR_2947)
   CoA + 7z-tetradecenoic acid + atp c10h12n5o13p3 ⇌ amp c10h12n5o7p + cis-7-tetradecenoyl-CoA + diphosphate  (endoplasmic reticulum)
   Genes: Acsl4 or Acsbg1 or Acsl3 or Acsbg2 or Slc27a2 or Acsl1 or Acsl6 or Acsl5

928. Long-Chain-Fatty-Acid Coenzyme A Ligase (HMR_2948)
   CoA + pentadecanoic acid + atp c10h12n5o13p3 ⇌ amp c10h12n5o7p + pentadecanoyl coenzyme a + diphosphate  (endoplasmic reticulum)
   Genes: Acsl4 or Acsbg1 or Acsl3 or Acsbg2 or Slc27a2 or Acsl1 or Acsl6 or Acsl5

929. Long-Chain-Fatty-Acid Coenzyme A Ligase (HMR_2951)
   CoA + 7z-hexadecenoic acid + atp c10h12n5o13p3 ⇌ amp c10h12n5o7p + 7z-hexadecenoyl coenzyme a + diphosphate  (endoplasmic reticulum)
   Genes: Acsl4 or Acsbg1 or Acsl3 or Acsbg2 or Slc27a2 or Acsl1 or Acsl6 or Acsl5

930. Long-Chain-Fatty-Acid Coenzyme A Ligase (HMR_2954)
   CoA + margaric acid + atp c10h12n5o13p3 ⇌ amp c10h12n5o7p + heptadecanoyl coenzyme a + diphosphate  (endoplasmic reticulum)
   Genes: Acsl4 or Acsbg1 or Acsl3 or Acsbg2 or Slc27a2 or Acsl1 or Acsl6 or Acsl5

931. Long-Chain-Fatty-Acid Coenzyme A Ligase (HMR_2955)
   CoA + 10z-heptadecenoic acid + atp c10h12n5o13p3 ⇌ amp c10h12n5o7p + 10z-heptadecenoyl coenzyme a + diphosphate  (endoplasmic reticulum)
   Genes: Acsl4 or Acsbg1 or Acsl3 or Acsbg2 or Slc27a2 or Acsl1 or Acsl6 or Acsl5

932. Long-Chain-Fatty-Acid Coenzyme A Ligase (HMR_2956)
   CoA + 9z-heptadecenoic acid + atp c10h12n5o13p3 ⇌ amp c10h12n5o7p + 9z-heptadecenoyl coenzyme a + diphosphate  (endoplasmic reticulum)
   Genes: Acsl4 or Acsbg1 or Acsl3 or Acsbg2 or Slc27a2 or Acsl1 or Acsl6 or Acsl5